Sulfur cycle - Formosa sediminum
KEGG pathway fop01320
Organism: Formosa sediminum (Prokaryotes > Bacteria > Bacteroidota > Formosa)
Genes are placed on KEGG's reference pathway by orthology. The organism may not use every step.
Class: Pathway map

Assimilatory sulfate reduction, sulfate => H2S (module M00176, complete in this genome)
(1) Sulfate => Adenylyl sulfate. ATP + Sulfate <=> Diphosphate + Adenylyl sulfate (R00529, EC 2.7.7.4). Catalysed by sulfate adenylyltransferase subunit 1: FNB79_04280; sulfate adenylyltransferase subunit 2: cysD (FNB79_04275).
(2) Adenylyl sulfate => 3'-Phosphoadenylyl sulfate. ATP + Adenylyl sulfate <=> ADP + 3'-Phosphoadenylyl sulfate (R00509, EC 2.7.1.25). Catalysed by adenylylsulfate kinase: cysC (FNB79_04270).
(3) 3'-Phosphoadenylyl sulfate => Sulfite. Thioredoxin + 3'-Phosphoadenylyl sulfate <=> Thioredoxin disulfide + Sulfite + Adenosine 3',5'-bisphosphate (R02021, EC 1.8.4.8). Catalysed by phosphoadenosine phosphosulfate reductase: FNB79_02230.
(4) Sulfite => Hydrogen sulfide. Hydrogen sulfide + 3 NADP+ + 3 H2O <=> Sulfite + 3 NADPH + 3 H+ (R00858, EC 1.8.1.2). Catalysed by sulfite reductase (NADPH) flavoprotein alpha-component: FNB79_03265. Alternatively: Hydrogen sulfide + 6 Oxidized ferredoxin + 3 H2O <=> Sulfite + 6 Reduced ferredoxin + 6 H+ (R00859, EC 1.8.7.1). Catalysed by sulfite reductase (ferredoxin): FNB79_02225.

Modules complete in this genome
  Assimilatory sulfate reduction, sulfate => H2S (M00176)
